Cardiolipin Biosynthesis CL(14:0/18:4(6Z,9Z,12Z,15Z)/16:0/22:5(4Z,7Z,10Z,13Z,16Z)) (PW277501)

Organism: Mus musculus
Category: Metabolic
Propagated by homology from PW203001

Description:
Cardiolipin (CL) is an important component of the inner mitochondrial membrane where it constitutes about 20% of the total lipid composition. It is essential for the optimal function of numerous enzymes that are involved in mitochondrial energy metabolism (Wikipedia). Cardiolipin biosynthesis occurs mainly in the mitochondria, but there also exists an alternative synthesis route for CDP-diacylglycerol that takes place in the endoplasmic reticulum. This second route may supplement this pathway. All membrane-localized enzymes are coloured dark green in the image. First, dihydroxyacetone phosphate (or glycerone phosphate) from glycolysis is used by the cytosolic enzyme glycerol-3-phosphate dehydrogenase [NAD(+)] to synthesize sn-glycerol 3-phosphate. Second, the mitochondrial outer membrane enzyme glycerol-3-phosphate acyltransferase esterifies an acyl-group to the sn-1 position of sn-glycerol 3-phosphate to form 1-acyl-sn-glycerol 3-phosphate (lysophosphatidic acid or LPA). Third, the enzyme 1-acyl-sn-glycerol-3-phosphate acyltransferase converts LPA into phosphatidic acid (PA or 1,2-diacyl-sn-glycerol 3-phosphate) by esterifying an acyl-group to the sn-2 position of the glycerol backbone. PA is then transferred to the inner mitochondrial membrane to continue cardiolipin synthesis. Fourth, magnesium-dependent phosphatidate cytidylyltransferase catalyzes the conversion of PA into CDP-diacylglycerol. Fifth, CDP-diacylglycerol--glycerol-3-phosphate 3-phosphatidyltransferase synthesizes phosphatidylglycerophosphate (PGP). Sixth, phosphatidylglycerophosphatase and protein-tyrosine phosphatase dephosphorylates PGP to form phosphatidylglycerol (PG). Last, cardiolipin synthase catalyzes the synthesis of cardiolipin by transferring a phosphatidyl group from a second CDP-diacylglycerol to PG. It requires a divalent metal cation cofactor.

Reactions among these elements:
1. Dihydroxyacetone phosphate + NADH => Glycerol 3-phosphate + NAD; catalysed by Glycerol-3-phosphate dehydrogenase [NAD(+)], cytoplasmic (Gpd1)
2. Tetradecanoyl-CoA  + Glycerol 3-phosphate => Coenzyme A + LysoPA(14:0/0:0); catalysed by Glycerol-3-phosphate acyltransferase (Gpam), glycerol-3-phosphate acyltransferase
3. LysoPA(14:0/0:0) + Stearidonoyl-CoA => Coenzyme A + PA(14:0/18:4(6Z,9Z,12Z,15Z)); catalysed by 1-Acyl-sn-glycerol-3-phosphate acyltransferase epsilon

Proteins:
Glycerol-3-phosphate dehydrogenase [NAD(+)], cytoplasmic (Gpd1, P13707); Glycerol-3-phosphate dehydrogenase [NAD(+)], cytoplasmic (Gpd1, Q5DTS5); 1-Acyl-sn-glycerol-3-phosphate acyltransferase epsilon (Agpat5, Q9D1E8); 1-acyl-sn-glycerol-3-phosphate acyltransferase epsilon (Agpat5, Q8CGN6); Phosphatidate cytidylyltransferase 2 (Cds2, Q99L43); Phosphatidate cytidylyltransferase 2 (Cds2, Q6NSU1); CDP-diacylglycerol--glycerol-3-phosphate 3-phosphatidyltransferase, mitochondrial (Pgs1, Q8BHF7); CDP-diacylglycerol--glycerol-3-phosphate 3-phosphatidyltransferase, mitochondrial (Pgs1, Q8R4R7); Phosphatidylglycerophosphatase and protein-tyrosine phosphatase 1 (Ptpmt1, Q66GT5); Phosphatidylglycerophosphatase and protein-tyrosine phosphatase 1 (Ptpmt1, Q9D622); Glycerol-3-phosphate acyltransferase; Cardiolipin synthase

Genes in the diagram:
Gpam, Crls1

Metabolites:
CDP-DG(16:0/22:5(4Z,7Z,10Z,13Z,16Z)); Coenzyme A; Cytidine monophosphate; Cytidine triphosphate; Dihydroxyacetone phosphate; Glycerol 3-phosphate; Hydrogen Ion; LysoPA(14:0/0:0); NAD; NADH; PA(14:0/18:4(6Z,9Z,12Z,15Z)); PG(16:0/16:0); Phosphate; Pyrophosphate; Stearidonoyl-CoA; Tetradecanoyl-CoA ; Water